SRR9220777.asm1 (Gibbons-Lab/2021_microbiome_course_data): Metabolite Repair
Organism: an organism or community that the file does not name
8 reactions and 2 genes.
The model file names no subsystems; reactions are grouped by the subsystem or pathway that their identifiers have in BiGG, VMH, KEGG or MetaCyc, so a group may be only a fragment of its pathway.

1. NADH hydratase
   H2O + NADH => (R)-NADHX  (cytosol)
   Genes: k141_14_57 (can also be spontaneous)

2. NADHX epimerase
   Adenosine 5'-(3-{5-[(2S)-5-carbamoyl-2-hydroxy-3,4-dihydropyridin-1-yl]-5-deoxy-?-D-ribofuranosyl} dihydrogen diphosphate) <=> (R)-NADHX  (cytosol)
   Genes: k141_15_187

3. NADH hydratase
   H2O + NADH => Adenosine 5'-(3-{5-[(2S)-5-carbamoyl-2-hydroxy-3,4-dihydropyridin-1-yl]-5-deoxy-?-D-ribofuranosyl} dihydrogen diphosphate)  (cytosol)
   Genes: k141_14_57 (can also be spontaneous)

4. NADHX dehydratase
   ADP + Adenosine 5'-(3-{5-[(2S)-5-carbamoyl-2-hydroxy-3,4-dihydropyridin-1-yl]-5-deoxy-?-D-ribofuranosyl} dihydrogen diphosphate) => AMP + H+ + NADH + Phosphate  (cytosol)
   Genes: k141_15_187

5. NADPH hydratase
   H2O + NADPH => (R)-NADPHX  (cytosol)
   Genes: k141_14_57 (can also be spontaneous)

6. NADPHX epimerase
   (R)-NADPHX <=> (S)-NADPHX  (cytosol)
   Genes: k141_15_187

7. NADPHX dehydratase
   ADP + (S)-NADPHX => AMP + H+ + NADPH + Phosphate  (cytosol)
   Genes: k141_15_187

8. NADPH hydratase
   H2O + NADPH => (S)-NADPHX  (cytosol)
   Genes: k141_14_57 (can also be spontaneous)

Genes: k141_14_57, k141_15_187